One subsystem of GPB:bin_000082 (msysbio/microbetag), a genome-scale metabolic model of an organism or community that the file does not name: 74 reactions and 6 genes.
The model file names no subsystems; reactions are grouped by the subsystem or pathway that their identifiers have in BiGG, VMH, KEGG or MetaCyc, so a group may be only a fragment of its pathway.

1. 2-acyl-glycerophospho-ethanolamine acyltransferase (n-C14:1)
   2-Acyl-sn-glycero-3-phosphoethanolamine (n-C14:1) + ATP + Tetradecenoate (n-C14:1) -> AMP + Phosphatidylethanolamine (ditetradec-7-enoyl, n-C14:1) + Diphosphate  (cytosol)

2. 2-acyl-glycerophospho-glycerol acyltransferase (n-C14:0)
   2-Acyl-sn-glycero-3-phosphoglycerol (n-C14:0) + ATP + Tetradecanoate (n-C14:0) -> AMP + Phosphatidylglycerol (ditetradecanoyl, n-C14:0) + Diphosphate  (cytosol)

3. 2-acyl-glycerophospho-glycerol acyltransferase (n-C14:1)
   2-Acyl-sn-glycero-3-phosphoglycerol (n-C14:1) + ATP + Tetradecenoate (n-C14:1) -> AMP + Phosphatidylglycerol (ditetradec-7-enoyl, n-C14:1) + Diphosphate  (cytosol)

4. 2-acyl-glycerophospho-glycerol acyltransferase (n-C16:0)
   2-Acyl-sn-glycero-3-phosphoglycerol (n-C16:0) + ATP + Hexadecanoate (n-C16:0) -> AMP + Phosphatidylglycerol (dihexadecanoyl, n-C16:0) + Diphosphate  (cytosol)

5. 2-acyl-glycerophospho-glycerol acyltransferase (n-C18:0)
   2-Acyl-sn-glycero-3-phosphoglycerol (n-C18:0) + ATP + Octadecanoate (n-C18:0) -> AMP + Phosphatidylglycerol (dioctadecanoyl, n-C18:0) + Diphosphate  (cytosol)

6. 2-acyl-glycerophospho-glycerol acyltransferase (n-C18:1)
   2-Acyl-sn-glycero-3-phosphoglycerol (n-C18:1) + ATP + Octadecenoate (n-C18:1) -> AMP + Phosphatidylglycerol (dioctadec-11-enoyl, n-C18:1) + Diphosphate  (cytosol)

7. Aldose reductase (acetol)
   Acetol cytosol + H+ + Nicotinamide adenine dinucleotide - reduced -> (R)-Propane-1,2-diol + Nicotinamide adenine dinucleotide  (cytosol)

8. Diacylglycerol kinase (n-C12:0)
   1,2-Diacyl-sn-glycerol (didodecanoyl, n-C12:0) + ATP -> ADP + H+ + 1,2-didodecanoyl-sn-glycerol 3-phosphate  (cytosol)

9. CDP-diacylglycerol synthetase (n-C12:0), EC 2.7.7.41
   CTP + H+ + 1,2-didodecanoyl-sn-glycerol 3-phosphate -> CDP-1,2-didodecanoylglycerol + Diphosphate  (cytosol)
   Genes: GPB_bin_000082_GPB_bin_000082_contig_000001_2122 or GPB_bin_000082_GPB_bin_000082_contig_000001_384

10. Phosphatidylglycerol synthase (n-C12:0), EC 2.7.8.5
   CDP-1,2-didodecanoylglycerol + Glycerol 3-phosphate -> CMP + H+ + Phosphatidylglycerophosphate (didodecanoyl, n-C12:0)  (cytosol)
   Genes: GPB_bin_000082_GPB_bin_000082_contig_000001_1970

11. Diacylglycerol kinase (n-C14:0)
   1,2-Diacyl-sn-glycerol (ditetradecanoyl, n-C14:0) + ATP -> ADP + H+ + 1,2-ditetradecanoyl-sn-glycerol 3-phosphate  (cytosol)

12. CDP-diacylglycerol synthetase (n-C14:0), EC 2.7.7.41
   CTP + H+ + 1,2-ditetradecanoyl-sn-glycerol 3-phosphate -> CDP-1,2-ditetradecanoylglycerol + Diphosphate  (cytosol)
   Genes: GPB_bin_000082_GPB_bin_000082_contig_000001_2122 or GPB_bin_000082_GPB_bin_000082_contig_000001_384

13. Phosphatidylglycerol synthase (n-C14:0)
   CDP-1,2-ditetradecanoylglycerol + Glycerol 3-phosphate -> CMP + H+ + Phosphatidylglycerophosphate (ditetradecanoyl, n-C14:0)  (cytosol)
   Genes: GPB_bin_000082_GPB_bin_000082_contig_000001_1970

14. Diacylglycerol kinase (n-C14:1)
   1,2-Diacyl-sn-glycerol (ditetradec-7-enoyl, n-C14:1) + ATP -> ADP + H+ + 1,2-ditetradec-7-enoyl-sn-glycerol 3-phosphate  (cytosol)

15. CDP-diacylglycerol synthetase (n-C14:1), EC 2.7.7.41
   CTP + H+ + 1,2-ditetradec-7-enoyl-sn-glycerol 3-phosphate -> CDP-1,2-ditetradec-7-enoylglycerol + Diphosphate  (cytosol)
   Genes: GPB_bin_000082_GPB_bin_000082_contig_000001_384

16. Phosphatidylglycerol synthase (n-C14:1)
   CDP-1,2-ditetradec-7-enoylglycerol + Glycerol 3-phosphate -> CMP + H+ + Phosphatidylglycerophosphate (ditetradec-7-enoyl, n-C14:1)  (cytosol)

17. Diacylglycerol kinase (n-C16:0), EC 2.7.1.107
   1,2-Diacyl-sn-glycerol (dihexadecanoyl, n-C16:0) + ATP -> ADP + H+ + 1,2-dihexadecanoyl-sn-glycerol 3-phosphate  (cytosol)

18. CDP-diacylglycerol synthetase (n-C16:0), EC 2.7.7.41
   CTP + H+ + 1,2-dihexadecanoyl-sn-glycerol 3-phosphate -> CDP-1,2-dihexadecanoylglycerol + Diphosphate  (cytosol)
   Genes: GPB_bin_000082_GPB_bin_000082_contig_000001_2122 or GPB_bin_000082_GPB_bin_000082_contig_000001_384

19. Phosphatidylglycerol synthase (n-C16:0), EC 2.7.8.5
   CDP-1,2-dihexadecanoylglycerol + Glycerol 3-phosphate -> CMP + H+ + Phosphatidylglycerophosphate (dihexadecanoyl, n-C16:0)  (cytosol)
   Genes: GPB_bin_000082_GPB_bin_000082_contig_000001_1970

20. Diacylglycerol kinase (n-C16:1)
   1,2-Diacyl-sn-glycerol (dihexadec-9-enoyl, n-C16:1) + ATP -> ADP + H+ + 1,2-dihexadec-9-enoyl-sn-glycerol 3-phosphate  (cytosol)

21. CDP-diacylglycerol synthetase (n-C16:1), EC 2.7.7.41
   CTP + H+ + 1,2-dihexadec-9-enoyl-sn-glycerol 3-phosphate -> CDP-1,2-dihexadec-9-enoylglycerol + Diphosphate  (cytosol)
   Genes: GPB_bin_000082_GPB_bin_000082_contig_000001_2122 or GPB_bin_000082_GPB_bin_000082_contig_000001_384

22. Phosphatidylglycerol synthase (n-C16:1), EC 2.7.8.5
   CDP-1,2-dihexadec-9-enoylglycerol + Glycerol 3-phosphate -> CMP + H+ + Phosphatidylglycerophosphate (dihexadec-9-enoyl, n-C16:1)  (cytosol)
   Genes: GPB_bin_000082_GPB_bin_000082_contig_000001_1970

23. Diacylglycerol kinase (n-C18:0)
   1,2-Diacyl-sn-glycerol (dioctadecanoyl, n-C18:0) + ATP -> ADP + H+ + 1,2-dioctadecanoyl-sn-glycerol 3-phosphate  (cytosol)

24. CDP-diacylglycerol synthetase (n-C18:0), EC 2.7.7.41
   CTP + H+ + 1,2-dioctadecanoyl-sn-glycerol 3-phosphate -> CDP-1,2-dioctadecanoylglycerol + Diphosphate  (cytosol)
   Genes: GPB_bin_000082_GPB_bin_000082_contig_000001_2122 or GPB_bin_000082_GPB_bin_000082_contig_000001_384

25. Phosphatidylglycerol synthase (n-C18:0), EC 2.7.8.5
   CDP-1,2-dioctadecanoylglycerol + Glycerol 3-phosphate -> CMP + H+ + Phosphatidylglycerophosphate (dioctadecanoyl, n-C18:0)  (cytosol)
   Genes: GPB_bin_000082_GPB_bin_000082_contig_000001_1970

26. Diacylglycerol kinase (n-C18:1)
   1,2-Diacyl-sn-glycerol (dioctadec-11-enoyl, n-C18:1) + ATP -> ADP + H+ + 1,2-dioctadec-11-enoyl-sn-glycerol 3-phosphate  (cytosol)

27. CDP-diacylglycerol synthetase (n-C18:1), EC 2.7.7.41
   CTP + H+ + 1,2-dioctadec-11-enoyl-sn-glycerol 3-phosphate -> CDP-1,2-dioctadec-11-enoylglycerol + Diphosphate  (cytosol)
   Genes: GPB_bin_000082_GPB_bin_000082_contig_000001_2122 or GPB_bin_000082_GPB_bin_000082_contig_000001_384

28. Phosphatidylglycerol synthase (n-C18:1), EC 2.7.8.5
   CDP-1,2-dioctadec-11-enoylglycerol + Glycerol 3-phosphate -> CMP + H+ + Phosphatidylglycerophosphate (dioctadec-11-enoyl, n-C18:1)  (cytosol)
   Genes: GPB_bin_000082_GPB_bin_000082_contig_000001_1970

29. Glycerol 3 phosphate dehydrogenase  NAD, EC 1.1.1.8, 1.1.1.94
   Dihydroxyacetone phosphate + H+ + Nicotinamide adenine dinucleotide - reduced <-> Glycerol 3-phosphate + Nicotinamide adenine dinucleotide  (cytosol)
   Genes: GPB_bin_000082_GPB_bin_000082_contig_000001_1207

30. Glycerol-3-phosphate acyltransferase (C12:0), EC 2.3.1.15
   Dodecanoyl-ACP (n-C12:0ACP) + Glycerol 3-phosphate -> 1-dodecanoyl-sn-glycerol 3-phosphate + Acyl carrier protein  (cytosol)
   Genes: GPB_bin_000082_GPB_bin_000082_contig_000001_443

31. 1-tetradecanoyl-sn-glycerol 3-phosphate O-acyltransferase (n-C12:0), EC 2.3.1.51
   1-dodecanoyl-sn-glycerol 3-phosphate + Dodecanoyl-ACP (n-C12:0ACP) -> Acyl carrier protein + 1,2-didodecanoyl-sn-glycerol 3-phosphate  (cytosol)

32. Glycerol-3-phosphate acyltransferase (C16:1), EC 2.3.1.15
   Glycerol 3-phosphate + Cis-hexadec-9-enoyl-[acyl-carrier protein] (n-C16:1) -> 1-hexadec-9-enoyl-sn-glycerol 3-phosphate + Acyl carrier protein  (cytosol)
   Genes: GPB_bin_000082_GPB_bin_000082_contig_000001_443

33. 1-hexadec-7-enoyl-sn-glycerol 3-phosphate O-acyltransferase (n-C16:1), EC 2.3.1.51
   1-hexadec-9-enoyl-sn-glycerol 3-phosphate + Cis-hexadec-9-enoyl-[acyl-carrier protein] (n-C16:1) -> Acyl carrier protein + 1,2-dihexadec-9-enoyl-sn-glycerol 3-phosphate  (cytosol)
   Genes: GPB_bin_000082_GPB_bin_000082_contig_000001_257

34. Lysophospholipase L2 (2-acylglycerophosphoglycerol, n-C12:0)
   2-Acyl-sn-glycero-3-phosphoglycerol (n-C12:0) + H2O -> Dodecanoate (n-C12:0) + Glycerophosphoglycerol + H+  (cytosol)

35. 2-acyl-glycerophospho-ethanolamine acyltransferase (n-C12:0)
   2-Acyl-sn-glycero-3-phosphoethanolamine (n-C12:0) + ATP + Dodecanoate (n-C12:0) -> AMP + Phosphatidylethanolamine (didodecanoyl, n-C12:0) + Diphosphate  (cytosol)

36. 2-acyl-glycerophospho-glycerol acyltransferase (n-C12:0)
   2-Acyl-sn-glycero-3-phosphoglycerol (n-C12:0) + ATP + Dodecanoate (n-C12:0) -> AMP + Phosphatidylglycerol (didodecanoyl, n-C12:0) + Diphosphate  (cytosol)

37. Glycerophosphodiester phosphodiesterase (Glycerophosphoglycerol), EC 3.1.4.46
   Glycerophosphoglycerol + H2O -> Glycerol 3-phosphate + Glycerol + H+  (cytosol)

38. Lysophospholipase L2 (2-acylglycerophosphoglycerol, n-C16:1)
   2-Acyl-sn-glycero-3-phosphoglycerol (n-C16:1) + H2O -> Glycerophosphoglycerol + H+ + Hexadecenoate (n-C16:1)  (cytosol)

39. 2-acyl-glycerophospho-ethanolamine acyltransferase (n-C16:1)
   2-Acyl-sn-glycero-3-phosphoethanolamine (n-C16:1) + ATP + Hexadecenoate (n-C16:1) -> AMP + Phosphatidylethanolamine (dihexadec-9enoyl, n-C16:1) + Diphosphate  (cytosol)

40. 2-acyl-glycerophospho-glycerol acyltransferase (n-C16:1)
   2-Acyl-sn-glycero-3-phosphoglycerol (n-C16:1) + ATP + Hexadecenoate (n-C16:1) -> AMP + Phosphatidylglycerol (dihexadec-9-enoyl, n-C16:1) + Diphosphate  (cytosol)

41. Phosphatidate phosphatase (periplasmic, n-C12:0)
   H2O + 1,2-didodecanoyl-sn-glycerol 3-phosphate -> 1,2-Diacyl-sn-glycerol (didodecanoyl, n-C12:0) + Phosphate  (periplasm)

42. Phosphatidate phosphatase (periplasmic, n-C16:1)
   H2O + 1,2-dihexadec-9-enoyl-sn-glycerol 3-phosphate -> 1,2-Diacyl-sn-glycerol (dihexadec-9-enoyl, n-C16:1) + Phosphate  (periplasm)

43. Phosphatidylglycerol phosphate phosphatase (periplasm, n-C14:0), EC 3.1.3.27
   H2O + Phosphatidylglycerophosphate (didodecanoyl, n-C12:0) -> Phosphatidylglycerol (didodecanoyl, n-C12:0) + Phosphate  (periplasm)

44. Phospholipase A1 (phosphatidylglycerol, n-C12:0) (periplasm)
   H2O + Phosphatidylglycerol (didodecanoyl, n-C12:0) -> 2-Acyl-sn-glycero-3-phosphoglycerol (n-C12:0) + Dodecanoate (n-C12:0) + H+  (periplasm)

45. Phosphatidylglycerol phosphate phosphatase (periplasm, n-C14:0)
   H2O + Phosphatidylglycerophosphate (ditetradecanoyl, n-C14:0) -> Phosphatidylglycerol (ditetradecanoyl, n-C14:0) + Phosphate  (periplasm)

46. Cardiolipin synthase (periplasmic, n-C14:0)
   2 Phosphatidylglycerol (ditetradecanoyl, n-C14:0) <-> Cardiolipin (tetratetradecanoyl, n-C14:0) + Glycerol  (periplasm)

47. Cardiolipin hydrolase (periplasm, n-C14:0)
   Cardiolipin (tetratetradecanoyl, n-C14:0) + H2O -> H+ + 1,2-ditetradecanoyl-sn-glycerol 3-phosphate + Phosphatidylglycerol (ditetradecanoyl, n-C14:0)  (periplasm)

48. Phosphatidate phosphatase (periplasmic, n-C14:0)
   H2O + 1,2-ditetradecanoyl-sn-glycerol 3-phosphate -> 1,2-Diacyl-sn-glycerol (ditetradecanoyl, n-C14:0) + Phosphate  (periplasm)

49. Phospholipase A1 (phosphatidylglycerol, n-C14:0) (periplasm)
   H2O + Phosphatidylglycerol (ditetradecanoyl, n-C14:0) -> 2-Acyl-sn-glycero-3-phosphoglycerol (n-C14:0) + H+ + Tetradecanoate (n-C14:0)  (periplasm)

50. Cardiolipin synthase (periplasmic, n-C14:1)
   2 Phosphatidylglycerol (ditetradec-7-enoyl, n-C14:1) <-> Cardiolipin (tetratetradec-7-enoyl, n-C14:1) + Glycerol  (periplasm)

51. Cardiolipin hydrolase (periplasm, n-C14:1)
   Cardiolipin (tetratetradec-7-enoyl, n-C14:1) + H2O -> H+ + 1,2-ditetradec-7-enoyl-sn-glycerol 3-phosphate + Phosphatidylglycerol (ditetradec-7-enoyl, n-C14:1)  (periplasm)

52. Phosphatidate phosphatase (periplasmic, n-C14:1)
   H2O + 1,2-ditetradec-7-enoyl-sn-glycerol 3-phosphate -> 1,2-Diacyl-sn-glycerol (ditetradec-7-enoyl, n-C14:1) + Phosphate  (periplasm)

53. Phospholipase A1 (phosphatidylglycerol, n-C14:1) (periplasm)
   H2O + Phosphatidylglycerol (ditetradec-7-enoyl, n-C14:1) -> 2-Acyl-sn-glycero-3-phosphoglycerol (n-C14:1) + H+ + Tetradecenoate (n-C14:1)  (periplasm)

54. Cardiolipin synthase (periplasmic, n-C16:0)
   2 Phosphatidylglycerol (dihexadecanoyl, n-C16:0) <-> Cardiolipin (tetrahexadecanoyl, n-C16:0) + Glycerol  (periplasm)

55. Cardiolipin hydrolase (periplasm, n-C16:0)
   Cardiolipin (tetrahexadecanoyl, n-C16:0) + H2O -> H+ + 1,2-dihexadecanoyl-sn-glycerol 3-phosphate + Phosphatidylglycerol (dihexadecanoyl, n-C16:0)  (periplasm)

56. Phosphatidate phosphatase (periplasmic, n-C16:0), EC 3.1.3.4
   H2O + 1,2-dihexadecanoyl-sn-glycerol 3-phosphate -> 1,2-Diacyl-sn-glycerol (dihexadecanoyl, n-C16:0) + Phosphate  (periplasm)

57. Phospholipase A1 (phosphatidylglycerol, n-C16:0) (periplasm)
   H2O + Phosphatidylglycerol (dihexadecanoyl, n-C16:0) -> 2-Acyl-sn-glycero-3-phosphoglycerol (n-C16:0) + H+ + Hexadecanoate (n-C16:0)  (periplasm)

58. Cardiolipin synthase (periplasmic, n-C18:0)
   2 Phosphatidylglycerol (dioctadecanoyl, n-C18:0) <-> Cardiolipin (tetraoctadecanoyl, n-C18:0) + Glycerol  (periplasm)

59. Cardiolipin hydrolase (periplasm, n-C18:0)
   Cardiolipin (tetraoctadecanoyl, n-C18:0) + H2O -> H+ + 1,2-dioctadecanoyl-sn-glycerol 3-phosphate + Phosphatidylglycerol (dioctadecanoyl, n-C18:0)  (periplasm)

60. Phosphatidate phosphatase (periplasmic, n-C18:0)
   H2O + 1,2-dioctadecanoyl-sn-glycerol 3-phosphate -> 1,2-Diacyl-sn-glycerol (dioctadecanoyl, n-C18:0) + Phosphate  (periplasm)

61. Phospholipase A1 (phosphatidylglycerol, n-C18:0) (periplasm)
   H2O + Phosphatidylglycerol (dioctadecanoyl, n-C18:0) -> 2-Acyl-sn-glycero-3-phosphoglycerol (n-C18:0) + H+ + Octadecanoate (n-C18:0)  (periplasm)

62. Cardiolipin synthase (periplasmic, n-C18:1)
   2 Phosphatidylglycerol (dioctadec-11-enoyl, n-C18:1) <-> Cardiolipin (tetraoctadec-11-enoyl, n-C18:1) + Glycerol  (periplasm)

63. Cardiolipin hydrolase (periplasm, n-C18:1)
   Cardiolipin (tetraoctadec-11-enoyl, n-C18:1) + H2O -> H+ + 1,2-dioctadec-11-enoyl-sn-glycerol 3-phosphate + Phosphatidylglycerol (dioctadec-11-enoyl, n-C18:1)  (periplasm)

64. Phosphatidate phosphatase (periplasmic, n-C18:1)
   H2O + 1,2-dioctadec-11-enoyl-sn-glycerol 3-phosphate -> 1,2-Diacyl-sn-glycerol (dioctadec-11-enoyl, n-C18:1) + Phosphate  (periplasm)

65. Phospholipase A1 (phosphatidylglycerol, n-C18:1) (periplasm)
   H2O + Phosphatidylglycerol (dioctadec-11-enoyl, n-C18:1) -> 2-Acyl-sn-glycero-3-phosphoglycerol (n-C18:1) + H+ + Octadecenoate (n-C18:1)  (periplasm)

66. Phosphatidylglycerol phosphate phosphatase (periplasm, n-C14:1)
   H2O + Phosphatidylglycerophosphate (ditetradec-7-enoyl, n-C14:1) -> Phosphatidylglycerol (ditetradec-7-enoyl, n-C14:1) + Phosphate  (periplasm)

67. Phosphatidylglycerol phosphate phosphatase (periplasm, n-C16:0), EC 3.1.3.27
   H2O + Phosphatidylglycerophosphate (dihexadecanoyl, n-C16:0) -> Phosphatidylglycerol (dihexadecanoyl, n-C16:0) + Phosphate  (periplasm)

68. Phosphatidylglycerol phosphate phosphatase (periplasm, n-C16:1), EC 3.1.3.27
   H2O + Phosphatidylglycerophosphate (dihexadec-9-enoyl, n-C16:1) -> Phosphatidylglycerol (dihexadec-9-enoyl, n-C16:1) + Phosphate  (periplasm)

69. Phospholipase A1 (phosphatidylglycerol, n-C16:1) (periplasm)
   H2O + Phosphatidylglycerol (dihexadec-9-enoyl, n-C16:1) -> 2-Acyl-sn-glycero-3-phosphoglycerol (n-C16:1) + H+ + Hexadecenoate (n-C16:1)  (periplasm)

70. Phosphatidylglycerol phosphate phosphatase (periplasm, n-C18:0), EC 3.1.3.27
   H2O + Phosphatidylglycerophosphate (dioctadecanoyl, n-C18:0) -> Phosphatidylglycerol (dioctadecanoyl, n-C18:0) + Phosphate  (periplasm)

71. Phosphatidylglycerol phosphate phosphatase (periplasm, n-C18:1), EC 3.1.3.27
   H2O + Phosphatidylglycerophosphate (dioctadec-11-enoyl, n-C18:1) -> Phosphatidylglycerol (dioctadec-11-enoyl, n-C18:1) + Phosphate  (periplasm)

72. Phospholipase A1 (phosphatidylethanolamine, n-C12:0) (periplasm)
   H2O + Phosphatidylethanolamine (didodecanoyl, n-C12:0) -> 2-Acyl-sn-glycero-3-phosphoethanolamine (n-C12:0) + Dodecanoate (n-C12:0) + H+  (periplasm)

73. Phospholipase A1 (phosphatidylethanolamine, n-C14:1) (periplasm)
   H2O + Phosphatidylethanolamine (ditetradec-7-enoyl, n-C14:1) -> 2-Acyl-sn-glycero-3-phosphoethanolamine (n-C14:1) + H+ + Tetradecenoate (n-C14:1)  (periplasm)

74. Phospholipase A1 (phosphatidylethanolamine, n-C16:1) (periplasm)
   H2O + Phosphatidylethanolamine (dihexadec-9enoyl, n-C16:1) -> 2-Acyl-sn-glycero-3-phosphoethanolamine (n-C16:1) + H+ + Hexadecenoate (n-C16:1)  (periplasm)

Genes: GPB_bin_000082_GPB_bin_000082_contig_000001_257, GPB_bin_000082_GPB_bin_000082_contig_000001_2122, GPB_bin_000082_GPB_bin_000082_contig_000001_384, GPB_bin_000082_GPB_bin_000082_contig_000001_443, GPB_bin_000082_GPB_bin_000082_contig_000001_1207, GPB_bin_000082_GPB_bin_000082_contig_000001_1970

Subsystem: Glycerophospholipid metabolism